# Pyrimidine metabolism - Listeria monocytogenes 6179 (serotype 1/2a)
KEGG pathway lmoq00240
Organism: Listeria monocytogenes 6179 (serotype 1/2a) (Prokaryotes > Bacteria > Bacilli > Listeria)
Derived from the reference map by orthology, which does not show that the pathway is active here.
Class: Metabolism > Nucleotide metabolism

Pyrimidine deoxyribonucleotide biosynthesis, UDP => dTTP (module M00938, complete in this genome)
1) UDP => dUDP. dUDP + Thioredoxin disulfide + H2O <=> Thioredoxin + UDP (R02018, EC 1.17.4.1). Catalysed by ribonucleoside-diphosphate reductase alpha chain: LM6179_02931; ribonucleoside-diphosphate reductase beta chain: LM6179_02930.
2) dUDP <=> dUTP. ATP + dUDP <=> ADP + dUTP (R02331, EC 2.7.4.6). Catalysed by nucleoside-diphosphate kinase: ndk (LM6179_02698).
3) dUTP => dUMP. dUTP + H2O <=> dUMP + Diphosphate (R02100, EC 3.6.1.23). Catalysed by dUTP diphosphatase: LM6179_02448.
4) dUMP => dTMP. dUMP + 5,10-Methylenetetrahydrofolate <=> Dihydrofolate + dTMP (R02101, EC 2.1.1.45). Catalysed by thymidylate synthase: LM6179_02644.
5) dTMP => dTDP. ATP + dTMP <=> ADP + dTDP (R02094, EC 2.7.4.9). Catalysed by dTMP kinase: tmk (LM6179_00108).
6) dTDP <=> dTTP. ATP + dTDP <=> ADP + dTTP (R02093, EC 2.7.4.6). Catalysed by nucleoside-diphosphate kinase: ndk.

Pyrimidine ribonucleotide biosynthesis, UMP => UDP/UTP,CDP/CTP (module M00052, complete in this genome)
1) UMP <=> UDP. ATP + UMP <=> ADP + UDP (R00158, EC 2.7.4.22). Catalysed by uridylate kinase: pyrH (LM6179_02054).
2) UDP <=> UTP. ATP + UDP <=> ADP + UTP (R00156, EC 2.7.4.6). Catalysed by nucleoside-diphosphate kinase: ndk.
3) UTP => CTP. ATP + UTP + Ammonia <=> ADP + Orthophosphate + CTP (R00571, EC 6.3.4.2). Catalysed by CTP synthase: LM6179_01641. Alternatively: ATP + UTP + L-Glutamine + H2O <=> ADP + Orthophosphate + CTP + L-Glutamate (R00573, EC 6.3.4.2). Catalysed by CTP synthase: LM6179_01641.
4) CTP <=> CDP. ATP + CDP <=> ADP + CTP (R00570, EC 2.7.4.6). Catalysed by nucleoside-diphosphate kinase: ndk.

Deoxyribonucleotide biosynthesis, ADP/GDP/CDP/UDP => dATP/dGTP/dCTP/dUTP (module M00053, complete in this genome)
1) ADP => dADP. dADP + Thioredoxin disulfide + H2O <=> Thioredoxin + ADP (R02017, EC 1.17.4.1). Catalysed by ribonucleoside-diphosphate reductase alpha chain: LM6179_02931; ribonucleoside-diphosphate reductase beta chain: LM6179_02930.
2) dADP => dATP. ATP + dADP <=> ADP + dATP (R01137, EC 2.7.4.6). Catalysed by nucleoside-diphosphate kinase: ndk.
3) New starting compound: GDP => dGDP. dGDP + Thioredoxin disulfide + H2O <=> GDP + Thioredoxin (R02019, EC 1.17.4.1). Catalysed by ribonucleoside-diphosphate reductase alpha chain: LM6179_02931; ribonucleoside-diphosphate reductase beta chain: LM6179_02930.
4) dGDP => dGTP. ATP + dGDP <=> ADP + dGTP (R01857, EC 2.7.4.6). Catalysed by nucleoside-diphosphate kinase: ndk.
5) New starting compound: CDP => dCDP. dCDP + Thioredoxin disulfide + H2O <=> Thioredoxin + CDP (R02024, EC 1.17.4.1). Catalysed by ribonucleoside-diphosphate reductase alpha chain: LM6179_02931; ribonucleoside-diphosphate reductase beta chain: LM6179_02930.
6) dCDP <=> dCTP. ATP + dCDP <=> ADP + dCTP (R02326, EC 2.7.4.6). Catalysed by nucleoside-diphosphate kinase: ndk.
7) New starting compound: UDP => dUDP. Reaction R02018 (LM6179_02931, LM6179_02930), as in step 1 of module M00938.
8) dUDP <=> dUTP. Reaction R02331 (ndk), as in step 2 of module M00938.

De novo pyrimidine biosynthesis, glutamine (+ PRPP) => UMP (module M00051, partly present)
1) L-Glutamine => Carbamoyl phosphate. 2 ATP + L-Glutamine + HCO3- + H2O <=> 2 ADP + Orthophosphate + L-Glutamate + Carbamoyl phosphate (R00575, EC 6.3.5.5). Catalysed by carbamoyl-phosphate synthase large subunit: carB (LM6179_02605); carbamoyl-phosphate synthase small subunit: LM6179_02606.
2) Carbamoyl phosphate => N-Carbamoyl-L-aspartate. Carbamoyl phosphate + L-Aspartate <=> Orthophosphate + N-Carbamoyl-L-aspartate (R01397, EC 2.1.3.2). Catalysed by aspartate carbamoyltransferase catalytic subunit: LM6179_02608.
3) N-Carbamoyl-L-aspartate <=> (S)-Dihydroorotate. (S)-Dihydroorotate + H2O <=> N-Carbamoyl-L-aspartate (R01993, EC 3.5.2.3). Catalysed by dihydroorotase: LM6179_02607.
4) (S)-Dihydroorotate <=> Orotate. (S)-Dihydroorotate + NAD+ <=> Orotate + H+ + NADH (R01869, EC 1.3.1.14). Catalysed by dihydroorotate dehydrogenase electron transfer subunit: LM6179_02604; dihydroorotate dehydrogenase (NAD+) catalytic subunit: LM6179_02603.
5) Orotate + 5-Phospho-alpha-D-ribose 1-diphosphate <=> Orotidine 5'-phosphate. Orotidine 5'-phosphate + Diphosphate <=> Orotate + 5-Phospho-alpha-D-ribose 1-diphosphate (R01870, EC 2.4.2.10). Catalysed by orotate phosphoribosyltransferase: pyrE (LM6179_02601).
6) Orotidine 5'-phosphate => UMP. Orotidine 5'-phosphate <=> UMP + CO2 (R00965, EC 4.1.1.23). Catalysed by orotidine-5'-phosphate decarboxylase: pyrF (LM6179_02602).

Further reactions
- 3-Ureidopropionate => beta-Alanine. 3-Ureidopropionate + H2O <=> beta-Alanine + CO2 + Ammonia (R00905, EC 3.5.1.6). Catalysed by beta-ureidopropionase / N-carbamoyl-L-amino-acid hydrolase: LM6179_00842.
- (R)-3-Ureidoisobutyrate => (R)-3-Amino-2-methylpropanoate. (R)-3-Ureidoisobutyrate + H2O <=> (R)-3-Amino-2-methylpropanoate + CO2 + Ammonia (R04666, EC 3.5.1.6). Catalysed by beta-ureidopropionase / N-carbamoyl-L-amino-acid hydrolase: LM6179_00842.
- Uracil => UMP. UMP + Diphosphate <=> Uracil + 5-Phospho-alpha-D-ribose 1-diphosphate (R00966, EC 2.4.2.9). Catalysed by uracil phosphoribosyltransferase: upp (LM6179_01665); pyrimidine operon attenuation protein / uracil phosphoribosyltransferase: pyrR (LM6179_02610).
- UMP => Uridine. UMP + H2O <=> Uridine + Orthophosphate (R00963, EC 3.1.3.5). Catalysed by 5'-nucleotidase: LM6179_00424.
- Uridine => UMP. ATP + Uridine <=> ADP + UMP (R00964, EC 2.7.1.48). Catalysed by uridine kinase: udk (LM6179_02243).
- Uracil <=> Pseudouridine 5'-phosphate. Uracil + D-Ribose 5-phosphate <=> Pseudouridine 5'-phosphate + H2O (R01055, EC 4.2.1.70). Catalysed by pseudouridylate synthase: LM6179_03057.
- Uridine => UMP. UTP + Uridine <=> UDP + UMP (R00967). Catalysed by uridine kinase: udk.
- Uridine => UMP. GTP + Uridine <=> GDP + UMP (R00968, EC 2.7.1.48). Catalysed by uridine kinase: udk.
- Uridine => UMP. ITP + Uridine <=> IDP + UMP (R00970). Catalysed by uridine kinase: udk.
- Uridine <=> Uracil. Uridine + Orthophosphate <=> Uracil + alpha-D-Ribose 1-phosphate (R01876, EC 2.4.2.2). Catalysed by pyrimidine-nucleoside phosphorylase: LM6179_02762.
- Uridine => UMP. dGTP + Uridine <=> dGDP + UMP (R01880). Catalysed by uridine kinase: udk.
- Uridine => UMP. dTTP + Uridine <=> dTDP + UMP (R02097). Catalysed by uridine kinase: udk.
- Uridine => UMP. dCTP + Uridine <=> dCDP + UMP (R02327). Catalysed by uridine kinase: udk.
- Uridine => UMP. dUTP + Uridine <=> dUDP + UMP (R02332). Catalysed by uridine kinase: udk.
- dUMP => dUDP. ATP + dUMP <=> ADP + dUDP (R02098, EC 2.7.4.9). Catalysed by dTMP kinase: tmk.
- dUMP => Deoxyuridine. dUMP + H2O <=> Deoxyuridine + Orthophosphate (R02102, EC 3.1.3.5). Catalysed by 5'-nucleotidase: LM6179_00424.
- Deoxyuridine => dUMP. ATP + Deoxyuridine <=> ADP + dUMP (R02099, EC 2.7.1.21). Catalysed by thymidine kinase: LM6179_01658.
- Deoxyuridine <=> Uracil. Deoxyuridine + Orthophosphate <=> Uracil + 2-Deoxy-D-ribose 1-phosphate (R02484, EC 2.4.2.2). Catalysed by pyrimidine-nucleoside phosphorylase: LM6179_02762.
- dTMP => Thymidine. dTMP + H2O <=> Thymidine + Orthophosphate (R01569, EC 3.1.3.5). Catalysed by 5'-nucleotidase: LM6179_00424.
- Thymidine => dTMP. ATP + Thymidine <=> ADP + dTMP (R01567, EC 2.7.1.21). Catalysed by thymidine kinase: LM6179_01658.
- Thymidine <=> Thymine + 2-Deoxy-D-ribose 1-phosphate. Thymidine + Orthophosphate <=> Thymine + 2-Deoxy-D-ribose 1-phosphate (R01570, EC 2.4.2.2). Catalysed by pyrimidine-nucleoside phosphorylase: LM6179_02762.
- UTP => dUTP. UTP + Formate <=> dUTP + CO2 + H2O (R11635, EC 1.1.98.6). Catalysed by ribonucleoside-triphosphate reductase (formate): nrdD (LM6179_00584).
- Cytosine <=> Cytidine. Cytidine + Orthophosphate <=> Cytosine + alpha-D-Ribose 1-phosphate (R02296, EC 2.4.2.2). Catalysed by pyrimidine-nucleoside phosphorylase: LM6179_02762.
- Cytidine => CMP. ATP + Cytidine <=> ADP + CMP (R00513, EC 2.7.1.48). Catalysed by uridine kinase: udk.
- CMP => Cytidine. CMP + H2O <=> Cytidine + Orthophosphate (R00511, EC 3.1.3.5). Catalysed by 5'-nucleotidase: LM6179_00424.
- Cytidine => CMP. UTP + Cytidine <=> UDP + CMP (R00516). Catalysed by uridine kinase: udk.
- CMP <=> CDP. ATP + CMP <=> ADP + CDP (R00512, EC 2.7.4.25). Catalysed by CMP/dCMP kinase: cmk (LM6179_02709).
- dCMP => dUMP. dCMP + H2O <=> dUMP + Ammonia (R01663, EC 3.5.4.12). Catalysed by dCMP deaminase: LM6179_02229.
- dCMP => Deoxycytidine. dCMP + H2O <=> Deoxycytidine + Orthophosphate (R01664, EC 3.1.3.5). Catalysed by 5'-nucleotidase: LM6179_00424.
- dCMP <=> dCDP. ATP + dCMP <=> ADP + dCDP (R01665, EC 2.7.4.25). Catalysed by CMP/dCMP kinase: cmk.
- 2'-Deoxy-5-hydroxymethylcytidine-5'-diphosphate => 2'-Deoxy-5-hydroxymethylcytidine-5'-triphosphate. 2'-Deoxy-5-hydroxymethylcytidine-5'-diphosphate + ATP <=> 2'-Deoxy-5-hydroxymethylcytidine-5'-triphosphate + ADP (R00139, EC 2.7.4.6). Catalysed by nucleoside-diphosphate kinase: ndk.
- Deoxycytidine => Deoxyuridine. Deoxycytidine + H2O <=> Deoxyuridine + Ammonia (R02485, EC 3.5.4.5). Catalysed by cytidine deaminase: LM6179_02208.
- Cytidine => CMP. GTP + Cytidine <=> GDP + CMP (R00517, EC 2.7.1.48). Catalysed by uridine kinase: udk.
- Cytidine => CMP. dATP + Cytidine <=> dADP + CMP (R01548). Catalysed by uridine kinase: udk.
- Cytidine => Uridine. Cytidine + H2O <=> Uridine + Ammonia (R01878, EC 3.5.4.5). Catalysed by cytidine deaminase: LM6179_02208.
- Cytidine => CMP. dGTP + Cytidine <=> dGDP + CMP (R02091). Catalysed by uridine kinase: udk.
- Cytidine => CMP. dCTP + Cytidine <=> dCDP + CMP (R02371). Catalysed by uridine kinase: udk.
- Cytidine => CMP. dUTP + Cytidine <=> dUDP + CMP (R02372). Catalysed by uridine kinase: udk.
- CTP => dCTP. CTP + Formate <=> dCTP + CO2 + H2O (R11636, EC 1.1.98.6). Catalysed by ribonucleoside-triphosphate reductase (formate): nrdD.
- 2',3'-Cyclic UMP => 3'-UMP. 2',3'-Cyclic UMP + H2O <=> 3'-UMP (R03538, EC 3.1.4.16). Catalysed by 2',3'-cyclic-nucleotide 2'-phosphodiesterase: LM6179_02145.
- 2',3'-Cyclic CMP => 3'-CMP. 2',3'-Cyclic CMP + H2O <=> 3'-CMP (R03929, EC 3.1.4.16). Catalysed by 2',3'-cyclic-nucleotide 2'-phosphodiesterase: LM6179_02145.

Compounds on the reference map, across all species
UDP; DNA; RNA; CMP; CTP; L-Glutamine; UTP; Urea; beta-Alanine; UMP; Uracil; CDP; 5-Phospho-alpha-D-ribose 1-diphosphate; Carbamoyl phosphate; Thymine; Thymidine; 3-Oxopropanoate; dCMP; Orotate; Uridine; (S)-Dihydroorotate; dTDP; dTMP; dUMP; Cytosine; Malonate; 5,6-Dihydrouracil; N-Carbamoyl-L-aspartate; dCTP; dTTP; dUTP; Cytidine; Deoxyuridine; 2-Deoxy-D-ribose 1-phosphate; dCDP; Barbiturate; Deoxycytidine; 3',5'-Cyclic CMP; 3-Hydroxypropanoate; Orotidine 5'-phosphate; Pseudouridine 5'-phosphate; (R)-3-Amino-2-methylpropanoate; dUDP; 3'-UMP; Carbamate; Pseudouridine; Methylmalonate; 2',3'-Cyclic CMP; 2',3'-Cyclic UMP; 5-Methylcytosine; 3-Ureidopropionate; 5-Hydroxymethyldeoxycytidylate; 5-Methylbarbiturate; 3'-CMP; P1,P4-Bis(5'-uridyl) tetraphosphate; 2'-Deoxy-5-hydroxymethylcytidine-5'-diphosphate; 2'-Deoxy-5-hydroxymethylcytidine-5'-triphosphate; 3-Oxo-3-ureidopropanoate; (Z)-3-Ureidoacrylate peracid; (Z)-3-Peroxyaminoacrylate; Aminoacrylate; Ureidoacrylate; 3-Oxo-3-ureidoisobutyrate; (R)-5,6-Dihydrothymine; (R)-3-Ureidoisobutyrate; 3',5'-Cyclic UMP

Modules complete in this genome
- Pyrimidine ribonucleotide biosynthesis, UMP => UDP/UTP,CDP/CTP (M00052)
- Deoxyribonucleotide biosynthesis, ADP/GDP/CDP/UDP => dATP/dGTP/dCTP/dUTP (M00053)
- Pyrimidine deoxyribonucleotide biosynthesis, UDP => dTTP (M00938)

Related pathways
- Pentose phosphate pathway; Arginine biosynthesis; Alanine, aspartate and glutamate metabolism; Valine, leucine and isoleucine degradation; beta-Alanine metabolism
